One carbon pool by folate in an organism or community that the file does not name
Subsystem of SRR9219816.asm1 (Gibbons-Lab/2021_microbiome_course_data), a genome-scale metabolic model of an organism or community that the file does not name. It holds 3 reactions and 2 genes.
The model file names no subsystems; reactions are grouped by the subsystem or pathway that their identifiers have in BiGG, VMH, KEGG or MetaCyc, so a group may be only a fragment of its pathway.

1. Dihydrofolate reductase (NAD+), EC 1.5.1.3
   7,8-Dihydrofolate + H+ + NADH => NAD+ + 5,6,7,8-Tetrahydrofolate  (cytosol)
   Genes: k141_35_105
   KEGG R00936; MetaNetX MNXR97402

2. Glycine cleavage complex, EC 2.1.2.10
   S Aminomethyldihydrolipoylprotein CH6NS2X + 5,6,7,8-Tetrahydrofolate => Dihydrolipolprotein H2S2X + 5,10-Methylenetetrahydrofolate + Ammonium  (cytosol)
   KEGG R04125; MetaNetX MNXR100068

3. FGFT_1
   N1-(5-Phospho-D-ribosyl)glycinamide + H2O + 5,10-Methenyltetrahydrofolate => N2-Formyl-N1-(5-phospho-D-ribosyl)glycinamide + 2 H+ + 5,6,7,8-Tetrahydrofolate  (cytosol)
   Genes: k141_44_40